A KEGG organism pathway
Organism: Pyrodictium abyssi (Prokaryotes > Archaea > Thermoproteota > Pyrodictium) (part 1 of 4)
Projected from a reference pathway through KEGG orthologs, so not all of it need apply to this organism.

Reaction sequence 1 (genes listed for only part of it)
1. Acetyl-CoA <=> Acetoacetyl-CoA. 2 Acetyl-CoA <=> CoA + Acetoacetyl-CoA (R00238, EC 2.3.1.9). Catalysed by acetyl-CoA C-acetyltransferase: PABY_01510, PABY_23210, PABY_23940.
2. Acetoacetyl-CoA + Acetyl-CoA <=> (S)-3-Hydroxy-3-methylglutaryl-CoA. (S)-3-Hydroxy-3-methylglutaryl-CoA + CoA <=> Acetyl-CoA + H2O + Acetoacetyl-CoA (R01978, EC 2.3.3.10). Catalysed by hydroxymethylglutaryl-CoA synthase: PABY_23930.
3. (S)-3-Hydroxy-3-methylglutaryl-CoA <=> (R)-Mevalonate. (R)-Mevalonate + CoA + 2 NADP+ <=> (S)-3-Hydroxy-3-methylglutaryl-CoA + 2 NADPH + 2 H+ (R02082, EC 1.1.1.34). Catalysed by hydroxymethylglutaryl-CoA reductase (NADPH): hmgA (PABY_23980).
4. (R)-Mevalonate <=> (R)-5-Phosphomevalonate. ATP + (R)-Mevalonate <=> ADP + (R)-5-Phosphomevalonate (R02245, EC 2.7.1.36). Catalysed by mevalonate kinase: PABY_16080.
5. (R)-5-Phosphomevalonate <=> trans-Anhydromevalonate 5-phosphate. (R)-5-Phosphomevalonate <=> trans-Anhydromevalonate 5-phosphate + H2O (R12894, EC 4.2.1.182). Catalysed by phosphomecalonate degydratase small subunit: PABY_02540; phosphomecalonate degydratase large subunit: PABY_02550.
6. trans-Anhydromevalonate 5-phosphate <=> Isopentenyl phosphate. trans-Anhydromevalonate 5-phosphate <=> Isopentenyl phosphate + CO2 (R12895, EC 4.1.1.126). Catalysed by flavin prenyltransferase: PABY_03380; anhydromevalonate phosphate decarboxylase: PABY_02560.
7. From the product of step 3: (R)-Mevalonate <=> (R)-Mevalonate 3-phosphate. Reaction R10779. No gene is listed for this step.
8. (R)-Mevalonate 3-phosphate <=> (R)-Mevalonate 3,5-bisphosphate. Reaction R10780. No gene is listed for this step.
9. (R)-Mevalonate 3,5-bisphosphate <=> Isopentenyl phosphate. Reaction R10781. No gene is listed for this step.
10. Isopentenyl phosphate <=> Isopentenyl diphosphate. ATP + Isopentenyl phosphate <=> ADP + Isopentenyl diphosphate (R10093, EC 2.7.4.26). Catalysed by isopentenyl phosphate kinase: PABY_20520.
11. Isopentenyl diphosphate <=> Dimethylallyl diphosphate (R01123, EC 5.3.3.2). Catalysed by isopentenyl-diphosphate Delta-isomerase: fni (PABY_20510).

Reaction sequence 2 (genes listed for only part of it)
1. Uridine <=> alpha-D-Ribose 1-phosphate. Uridine + Orthophosphate <=> Uracil + alpha-D-Ribose 1-phosphate (R01876, EC 2.4.2.3). Catalysed by uridine phosphorylase: udp (PABY_03910).
2. New starting compound: Guanosine <=> alpha-D-Ribose 1-phosphate. Guanosine + Orthophosphate <=> Guanine + alpha-D-Ribose 1-phosphate (R02147, EC 2.4.2.15). Catalysed by guanosine phosphorylase: PABY_07770.
3. alpha-D-Ribose 1-phosphate <=> D-Ribose 1,5-bisphosphate. Reaction R11535 or R13089. No gene is listed for this step.
4. New starting compound: AMP <=> D-Ribose 1,5-bisphosphate. AMP + Orthophosphate <=> Adenine + D-Ribose 1,5-bisphosphate (R10836, EC 2.4.2.57). Catalysed by AMP phosphorylase: PABY_20650.
5. New starting compound: CMP <=> D-Ribose 1,5-bisphosphate. CMP + Orthophosphate <=> Cytosine + D-Ribose 1,5-bisphosphate (R10837, EC 2.4.2.57). Catalysed by AMP phosphorylase: PABY_20650.
6. New starting compound: UMP <=> D-Ribose 1,5-bisphosphate. UMP + Orthophosphate <=> Uracil + D-Ribose 1,5-bisphosphate (R10838, EC 2.4.2.57). Catalysed by AMP phosphorylase: PABY_20650.
7. D-Ribose 1,5-bisphosphate <=> D-Ribulose 1,5-bisphosphate (R10555, EC 5.3.1.29). Catalysed by ribose 1,5-bisphosphate isomerase: PABY_18100, PABY_18110.
8. D-Ribulose 1,5-bisphosphate <=> 3-Phospho-D-glycerate. D-Ribulose 1,5-bisphosphate + Oxygen <=> 3-Phospho-D-glycerate + 2-Phosphoglycolate (R03140, EC 4.1.1.39). Catalysed by ribulose-bisphosphate carboxylase large chain: rbcL (PABY_14840).
9. From the product of step 7: D-Ribulose 1,5-bisphosphate <=> D-Ribulose 1-phosphate. Reaction R13090. No gene is listed for this step.
10. D-Ribulose 1-phosphate <=> Glycerone phosphate. D-Ribulose 1-phosphate <=> Glycerone phosphate + Glycolaldehyde (R12696, EC 4.1.2.17). Catalysed by L-fuculose-phosphate aldolase: PABY_11790.

Reaction sequence 3
1. Phosphoenolpyruvate + D-Erythrose 4-phosphate <=> 2-Dehydro-3-deoxy-D-arabino-heptonate 7-phosphate. Phosphoenolpyruvate + D-Erythrose 4-phosphate + H2O <=> 2-Dehydro-3-deoxy-D-arabino-heptonate 7-phosphate + Orthophosphate (R01826, EC 2.5.1.54). Catalysed by 3-deoxy-7-phosphoheptulonate synthase: aroF (PABY_07570).
2. 2-Dehydro-3-deoxy-D-arabino-heptonate 7-phosphate <=> 3-Dehydroquinate. 2-Dehydro-3-deoxy-D-arabino-heptonate 7-phosphate <=> 3-Dehydroquinate + Orthophosphate (R03083, EC 4.2.3.4). Catalysed by 3-dehydroquinate synthase: aroB (PABY_07560).
3. 3-Dehydroquinate <=> 3-Dehydroshikimate. 3-Dehydroquinate <=> 3-Dehydroshikimate + H2O (R03084, EC 4.2.1.10). Catalysed by 3-dehydroquinate dehydratase I: PABY_07550.
4. 3-Dehydroshikimate <=> Shikimate. Shikimate + NADP+ <=> 3-Dehydroshikimate + NADPH + H+ (R02413, EC 1.1.1.25). Catalysed by shikimate dehydrogenase: PABY_07380.
5. Shikimate <=> Shikimate 3-phosphate. ATP + Shikimate <=> ADP + Shikimate 3-phosphate (R02412, EC 2.7.1.71). Catalysed by shikimate kinase: PABY_07630.
6. Shikimate 3-phosphate <=> 5-O-(1-Carboxyvinyl)-3-phosphoshikimate. Phosphoenolpyruvate + Shikimate 3-phosphate <=> Orthophosphate + 5-O-(1-Carboxyvinyl)-3-phosphoshikimate (R03460, EC 2.5.1.19). Catalysed by 3-phosphoshikimate 1-carboxyvinyltransferase: aroA (PABY_07620).
7. 5-O-(1-Carboxyvinyl)-3-phosphoshikimate <=> Chorismate. 5-O-(1-Carboxyvinyl)-3-phosphoshikimate <=> Chorismate + Orthophosphate (R01714, EC 4.2.3.5). Catalysed by chorismate synthase: aroC (PABY_07610).

Reaction sequence 4
1. Chorismate <=> Anthranilate. Chorismate + Ammonia <=> Anthranilate + Pyruvate + H2O (R00985, EC 4.1.3.27). Catalysed by anthranilate synthase component I: PABY_07480; anthranilate synthase component II: PABY_07470. Alternatively: Chorismate + L-Glutamine <=> Anthranilate + Pyruvate + L-Glutamate (R00986, EC 4.1.3.27). Catalysed by anthranilate synthase component I: PABY_07480; anthranilate synthase component II: PABY_07470.
2. Anthranilate <=> N-(5-Phospho-D-ribosyl)anthranilate. N-(5-Phospho-D-ribosyl)anthranilate + Diphosphate <=> Anthranilate + 5-Phospho-alpha-D-ribose 1-diphosphate (R01073, EC 2.4.2.18). Catalysed by anthranilate phosphoribosyltransferase: trpD (PABY_07500).
3. N-(5-Phospho-D-ribosyl)anthranilate <=> 1-(2-Carboxyphenylamino)-1-deoxy-D-ribulose 5-phosphate (R03509, EC 5.3.1.24). Catalysed by phosphoribosylanthranilate isomerase: PABY_07490.
4. 1-(2-Carboxyphenylamino)-1-deoxy-D-ribulose 5-phosphate <=> Indoleglycerol phosphate. 1-(2-Carboxyphenylamino)-1-deoxy-D-ribulose 5-phosphate <=> Indoleglycerol phosphate + CO2 + H2O (R03508, EC 4.1.1.48). Catalysed by indole-3-glycerol phosphate synthase: trpC (PABY_07460).
5. Indoleglycerol phosphate <=> L-Tryptophan. L-Serine + Indoleglycerol phosphate <=> L-Tryptophan + D-Glyceraldehyde 3-phosphate + H2O (R02722, EC 4.2.1.20). Catalysed by tryptophan synthase alpha chain: trpA (PABY_07520); tryptophan synthase beta chain: PABY_07510; tryptophan synthase beta chain: PABY_02290.

Reaction sequence 5
1. L-Glutamine <=> Carbamoyl phosphate. 2 ATP + L-Glutamine + HCO3- + H2O <=> 2 ADP + Orthophosphate + L-Glutamate + Carbamoyl phosphate (R00575, EC 6.3.5.5). Catalysed by carbamoyl-phosphate synthase large subunit: carB (PABY_00980), PABY_19470; carbamoyl-phosphate synthase small subunit: carA (PABY_00990).
2. Carbamoyl phosphate <=> N-Carbamoyl-L-aspartate. Carbamoyl phosphate + L-Aspartate <=> Orthophosphate + N-Carbamoyl-L-aspartate (R01397, EC 2.1.3.2). Catalysed by aspartate carbamoyltransferase catalytic subunit: pyrB (PABY_04180); aspartate carbamoyltransferase regulatory subunit: pyrI (PABY_04170).
3. N-Carbamoyl-L-aspartate <=> (S)-Dihydroorotate. (S)-Dihydroorotate + H2O <=> N-Carbamoyl-L-aspartate (R01993, EC 3.5.2.3). Catalysed by dihydroorotase: pyrC (PABY_04150).
4. (S)-Dihydroorotate <=> Orotate. (S)-Dihydroorotate + NAD+ <=> Orotate + H+ + NADH (R01869, EC 1.3.1.14). Catalysed by dihydroorotate dehydrogenase electron transfer subunit: PABY_04160; dihydroorotate dehydrogenase (NAD+) catalytic subunit: PABY_06620.
5. Orotate + 5-Phospho-alpha-D-ribose 1-diphosphate <=> Orotidine 5'-phosphate. Orotidine 5'-phosphate + Diphosphate <=> Orotate + 5-Phospho-alpha-D-ribose 1-diphosphate (R01870, EC 2.4.2.10). Catalysed by orotate phosphoribosyltransferase: pyrE (PABY_04190).
6. Orotidine 5'-phosphate <=> UMP. Orotidine 5'-phosphate <=> UMP + CO2 (R00965, EC 4.1.1.23). Catalysed by orotidine-5'-phosphate decarboxylase: PABY_04200.

Reaction sequence 6
1. L-Aspartate <=> 4-Phospho-L-aspartate. ATP + L-Aspartate <=> ADP + 4-Phospho-L-aspartate (R00480, EC 2.7.2.4). Catalysed by aspartate kinase: PABY_01040.
2. 4-Phospho-L-aspartate <=> L-Aspartate 4-semialdehyde. L-Aspartate 4-semialdehyde + Orthophosphate + NADP+ <=> 4-Phospho-L-aspartate + NADPH + H+ (R02291, EC 1.2.1.11). Catalysed by aspartate-semialdehyde dehydrogenase: asd (PABY_01030).
3. L-Aspartate 4-semialdehyde <=> L-Homoserine. L-Homoserine + NAD+ <=> L-Aspartate 4-semialdehyde + NADH + H+ (R01773, EC 1.1.1.3). Catalysed by homoserine dehydrogenase: PABY_01050. Alternatively: L-Homoserine + NADP+ <=> L-Aspartate 4-semialdehyde + NADPH + H+ (R01775, EC 1.1.1.3). Catalysed by homoserine dehydrogenase: PABY_01050.
4. L-Homoserine <=> O-Phospho-L-homoserine. ATP + L-Homoserine <=> ADP + O-Phospho-L-homoserine (R01771, EC 2.7.1.39). Catalysed by homoserine kinase: PABY_20690.
5. O-Phospho-L-homoserine <=> L-Threonine. O-Phospho-L-homoserine + H2O <=> L-Threonine + Orthophosphate (R01466, EC 4.2.3.1). Catalysed by threonine synthase: thrC (PABY_18530).

Reaction sequence 7
1. L-2-Aminoadipate <=> LysW-gamma-L-alpha-aminoadipate. L-2-Aminoadipate + alpha-Aminoadipate carrier protein LysW + ATP <=> LysW-gamma-L-alpha-aminoadipate + ADP + Orthophosphate (R09775, EC 6.3.2.43). Catalysed by [lysine-biosynthesis-protein LysW]---L-2-aminoadipate ligase: lysX_2 (PABY_17850).
2. LysW-gamma-L-alpha-aminoadipate <=> LysW-gamma-L-alpha-aminoadipyl 6-phosphate. LysW-gamma-L-alpha-aminoadipate + ATP <=> LysW-gamma-L-alpha-aminoadipyl 6-phosphate + ADP (R09776, EC 2.7.2.17). Catalysed by [amino group carrier protein]-L-2-aminoadipate/L-glutamate 6-kinase: PABY_17880.
3. LysW-gamma-L-alpha-aminoadipyl 6-phosphate <=> LysW-gamma-L-alpha-aminoadipate 6-semialdehyde. LysW-gamma-L-alpha-aminoadipyl 6-phosphate + NADPH + H+ <=> LysW-gamma-L-alpha-aminoadipate 6-semialdehyde + NADP+ + Orthophosphate (R09777, EC 1.2.1.103). Catalysed by [amino group carrier protein]-6-phospho-L-2-aminoadipate/5-phospho-L-glutamate reductase: argC (PABY_17870).
4. LysW-gamma-L-alpha-aminoadipate 6-semialdehyde <=> LysW-gamma-L-lysine. LysW-gamma-L-alpha-aminoadipate 6-semialdehyde + L-Glutamate <=> LysW-gamma-L-lysine + 2-Oxoglutarate (R09778, EC 2.6.1.118). Catalysed by [amino-group carrier protein]-gamma-(L-lysyl/L-ornithyl)-L-glutamate aminotransferase: PABY_17840.
5. LysW-gamma-L-lysine <=> L-Lysine. LysW-gamma-L-lysine + H2O <=> L-Lysine + alpha-Aminoadipate carrier protein LysW (R09779, EC 3.5.1.130). Catalysed by [amino group carrier protein]-lysine/ornithine hydrolase: PABY_17830.

Reaction sequence 8
1. UMP <=> UDP. ATP + UMP <=> ADP + UDP (R00158, EC 2.7.4.22). Catalysed by uridylate kinase: pyrH (PABY_18620).
2. UDP <=> UTP. ATP + UDP <=> ADP + UTP (R00156, EC 2.7.4.6). Catalysed by nucleoside-diphosphate kinase: ndk (PABY_20400).
3. UTP <=> CTP. ATP + UTP + Ammonia <=> ADP + Orthophosphate + CTP (R00571, EC 6.3.4.2). Catalysed by CTP synthase: PABY_04220. Alternatively: ATP + UTP + L-Glutamine + H2O <=> ADP + Orthophosphate + CTP + L-Glutamate (R00573, EC 6.3.4.2). Catalysed by CTP synthase: PABY_04220.
4. CTP <=> CDP. ATP + CDP <=> ADP + CTP (R00570, EC 2.7.4.6). Catalysed by nucleoside-diphosphate kinase: ndk.

Reaction sequence 9
1. L-Glutamate <=> LysW-L-glutamate. L-Glutamate + alpha-Aminoadipate carrier protein LysW + ATP <=> LysW-L-glutamate + ADP + Orthophosphate (R10929, EC 6.3.2.60). Catalysed by glutamate---[amino group carrier protein] ligase: lysX_1 (PABY_00970).
2. LysW-L-glutamate <=> LysW-L-glutamyl 5-phosphate. LysW-L-glutamate + ATP <=> LysW-L-glutamyl 5-phosphate + ADP (R10930, EC 2.7.2.19). Catalysed by [amino group carrier protein]-L-2-aminoadipate/L-glutamate 6-kinase: PABY_17880.
3. LysW-L-glutamyl 5-phosphate <=> LysW-L-glutamate 5-semialdehyde. LysW-L-glutamyl 5-phosphate + NADPH + H+ <=> LysW-L-glutamate 5-semialdehyde + NADP+ + Orthophosphate (R10931, EC 1.2.1.106). Catalysed by [amino group carrier protein]-6-phospho-L-2-aminoadipate/5-phospho-L-glutamate reductase: argC.
4. LysW-L-glutamate 5-semialdehyde <=> LysW-L-ornithine. LysW-L-glutamate 5-semialdehyde + L-Glutamate <=> LysW-L-ornithine + 2-Oxoglutarate (R10932, EC 2.6.1.-). Catalysed by [amino-group carrier protein]-gamma-(L-lysyl/L-ornithyl)-L-glutamate aminotransferase: PABY_17840.
5. LysW-L-ornithine <=> L-Ornithine. LysW-L-ornithine + H2O <=> L-Ornithine + alpha-Aminoadipate carrier protein LysW (R10933, EC 3.5.1.132). Catalysed by [amino group carrier protein]-lysine/ornithine hydrolase: PABY_17830.

Reaction sequence 10
1. GTP <=> (8S)-3',8-Cyclo-7,8-dihydroguanosine 5'-triphosphate. GTP + S-Adenosyl-L-methionine + Reduced acceptor <=> (8S)-3',8-Cyclo-7,8-dihydroguanosine 5'-triphosphate + 5'-Deoxyadenosine + L-Methionine + Acceptor (R09394, EC 4.1.99.22). Catalysed by GTP 3',8-cyclase: moaA (PABY_09820).
2. (8S)-3',8-Cyclo-7,8-dihydroguanosine 5'-triphosphate <=> Precursor Z. (8S)-3',8-Cyclo-7,8-dihydroguanosine 5'-triphosphate + H2O <=> Precursor Z + Diphosphate (R11372, EC 4.6.1.17). Catalysed by cyclic pyranopterin monophosphate synthase: moaC (PABY_16370).
3. Precursor Z <=> Molybdopterin. Precursor Z + 2 Thiocarboxy-[sulfur-carrier protein] <=> Molybdopterin + 2 Sulfur-carrier protein (R09395, EC 2.8.1.12). Catalysed by MoaE-MoaD fusion protein: PABY_13180.
4. Molybdopterin <=> Adenylated molybdopterin. ATP + Molybdopterin <=> Diphosphate + Adenylated molybdopterin (R09726, EC 2.7.7.75). Catalysed by molybdopterin adenylyltransferase: PABY_18020.
5. Adenylated molybdopterin <=> Molybdoenzyme molybdenum cofactor. Adenylated molybdopterin + Molybdate <=> Molybdoenzyme molybdenum cofactor + AMP + H2O (R09735, EC 2.10.1.1). Catalysed by molybdopterin molybdotransferase: PABY_04400.

Reaction sequence 11 (genes listed for only part of it)
1. Glycine + NAD+ <=> ADP-5-ethyl-4-methylthiazole-2-carboxylate. NAD+ + Glycine + Hydrogen sulfide <=> Nicotinamide + ADP-5-ethyl-4-methylthiazole-2-carboxylate + 3 H2O (R12026, EC 2.4.2.59). Catalysed by sulfide-dependent adenosine diphosphate thiazole synthase: PABY_00710.
2. ADP-5-ethyl-4-methylthiazole-2-carboxylate <=> 2-(2-Carboxy-4-methylthiazol-5-yl)ethyl phosphate. Reaction R10711. No gene is listed for this step.
3. New starting compound: Aminoimidazole ribotide <=> 4-Amino-2-methyl-5-(phosphooxymethyl)pyrimidine. Aminoimidazole ribotide + S-Adenosyl-L-methionine <=> 4-Amino-2-methyl-5-(phosphooxymethyl)pyrimidine + 5'-Deoxyadenosine + L-Methionine + Formate + CO (R03472, EC 4.1.99.17). Catalysed by phosphomethylpyrimidine synthase: thiC (PABY_00720).
4. 4-Amino-2-methyl-5-(phosphooxymethyl)pyrimidine <=> 4-Amino-5-hydroxymethyl-2-methylpyrimidine diphosphate. ATP + 4-Amino-2-methyl-5-(phosphooxymethyl)pyrimidine <=> ADP + 4-Amino-5-hydroxymethyl-2-methylpyrimidine diphosphate (R04509, EC 2.7.4.7). Catalysed by hydroxymethylpyrimidine kinase / phosphomethylpyrimidine kinase / thiamine-phosphate diphosphorylase: PABY_17310.
5. 4-Amino-5-hydroxymethyl-2-methylpyrimidine diphosphate + 2-(2-Carboxy-4-methylthiazol-5-yl)ethyl phosphate <=> Thiamin monophosphate. 4-Amino-5-hydroxymethyl-2-methylpyrimidine diphosphate + 2-(2-Carboxy-4-methylthiazol-5-yl)ethyl phosphate <=> Thiamin monophosphate + Diphosphate + CO2 (R10712, EC 2.5.1.3). Catalysed by hydroxymethylpyrimidine kinase / phosphomethylpyrimidine kinase / thiamine-phosphate diphosphorylase: PABY_17310.
6. Thiamin monophosphate <=> Thiamin diphosphate. ATP + Thiamin monophosphate <=> ADP + Thiamin diphosphate (R00617, EC 2.7.4.16). Catalysed by thiamine-monophosphate kinase: PABY_11830.

Reaction sequence 12
1. L-Methionine <=> S-Adenosyl-L-methionine. Orthophosphate + Diphosphate + S-Adenosyl-L-methionine <=> ATP + L-Methionine + H2O (R00177, EC 2.5.1.6). Catalysed by S-adenosylmethionine synthetase: PABY_03780.
2. S-Adenosyl-L-methionine <=> S-Adenosyl-L-homocysteine. S-Adenosyl-L-methionine + DNA cytosine <=> S-Adenosyl-L-homocysteine + 5-Methylcytosine in DNA (R04858, EC 2.1.1.37). Catalysed by DNA (cytosine-5)-methyltransferase 1: PABY_10610.
3. S-Adenosyl-L-homocysteine <=> L-Homocysteine. S-Adenosyl-L-homocysteine + H2O <=> Adenosine + L-Homocysteine (R00192, EC 3.13.2.1). Catalysed by adenosylhomocysteinase: ahcY (PABY_10580).
4. L-Serine + L-Homocysteine <=> L-Cystathionine. L-Serine + L-Homocysteine <=> L-Cystathionine + H2O (R01290, EC 4.2.1.22). Catalysed by cysteine synthase / O-phosphoserine sulfhydrylase / cystathionine beta-synthase: PABY_05110.

Reaction sequence 13
1. IMP <=> N6-(1,2-Dicarboxyethyl)-AMP. GTP + IMP + L-Aspartate <=> GDP + Orthophosphate + N6-(1,2-Dicarboxyethyl)-AMP (R01135, EC 6.3.4.4). Catalysed by adenylosuccinate synthase: PABY_05350.
2. N6-(1,2-Dicarboxyethyl)-AMP <=> AMP. N6-(1,2-Dicarboxyethyl)-AMP <=> Fumarate + AMP (R01083, EC 4.3.2.2). Catalysed by adenylosuccinate lyase: purB (PABY_05330).
3. AMP <=> ADP. ATP + AMP <=> 2 ADP (R00127, EC 2.7.4.3). Catalysed by adenylate kinase: PABY_08540; adenylate kinase: PABY_21060.
4. ADP <=> ATP. ATP + NDP <=> ADP + Nucleoside triphosphate (R00331, EC 2.7.4.6). Catalysed by nucleoside-diphosphate kinase: ndk.

Reaction sequence 14
1. Glycine + Lipoylprotein <=> [Protein]-S8-aminomethyldihydrolipoyllysine + CO2 (R03425, EC 1.4.4.2). Catalysed by glycine cleavage system P protein (glycine dehydrogenase) subunit 1: gcvPA (PABY_10380); glycine cleavage system P protein (glycine dehydrogenase) subunit 2: gcvPB (PABY_10370).
2. [Protein]-S8-aminomethyldihydrolipoyllysine + Tetrahydrofolate <=> Dihydrolipoylprotein + 5,10-Methylenetetrahydrofolate + Ammonia (R04125, EC 2.1.2.10). Catalysed by glycine cleavage system T protein (aminomethyltransferase): gcvT (PABY_15540).
3. Dihydrolipoylprotein <=> Lipoylprotein. Dihydrolipoylprotein + NAD+ <=> Lipoylprotein + NADH + H+ (R03815, EC 1.8.1.4). Catalysed by dihydrolipoyl dehydrogenase: lpdA (PABY_07530).
4. From the substrate of step 2: Glycine + Tetrahydrofolate <=> Ammonia + 5,10-Methylenetetrahydrofolate. Glycine + Tetrahydrofolate + NAD+ <=> 5,10-Methylenetetrahydrofolate + Ammonia + CO2 + NADH + H+ (R01221, EC 1.4.1.27). Catalysed by glycine cleavage system P protein (glycine dehydrogenase) subunit 1: gcvPA; glycine cleavage system P protein (glycine dehydrogenase) subunit 2: gcvPB; dihydrolipoyl dehydrogenase: lpdA; glycine cleavage system T protein (aminomethyltransferase): gcvT; glycine cleavage system H protein: gcvH (PABY_14440).

Reaction sequence 15
1. 3-Methyl-2-oxobutanoic acid + Acetyl-CoA <=> alpha-Isopropylmalate. alpha-Isopropylmalate + CoA <=> Acetyl-CoA + 3-Methyl-2-oxobutanoic acid + H2O (R01213, EC 2.3.3.13). Catalysed by 2-isopropylmalate synthase: cimA (PABY_04710), lysS_2 (PABY_19090), PABY_22900.
2. alpha-Isopropylmalate => (2R,3S)-3-Isopropylmalate. alpha-Isopropylmalate <=> 2-Isopropylmaleate + H2O (R03968, EC 4.2.1.33). Catalysed by 3-isopropylmalate/(R)-2-methylmalate dehydratase large subunit: leuC (PABY_15320), PABY_22880; 3-isopropylmalate/(R)-2-methylmalate dehydratase small subunit: PABY_15310, leuD (PABY_22960). Then: (2R,3S)-3-Isopropylmalate <=> 2-Isopropylmaleate + H2O (R04001, EC 4.2.1.33). Catalysed by 3-isopropylmalate/(R)-2-methylmalate dehydratase large subunit: leuC, PABY_22880; 3-isopropylmalate/(R)-2-methylmalate dehydratase small subunit: PABY_15310, leuD.
3. (2R,3S)-3-Isopropylmalate <=> 4-Methyl-2-oxopentanoate. (2R,3S)-3-Isopropylmalate + NAD+ <=> (2S)-2-Isopropyl-3-oxosuccinate + NADH + H+ (R04426, EC 1.1.1.85). Catalysed by 3-isopropylmalate dehydrogenase: PABY_22890. Then: 4-Methyl-2-oxopentanoate + CO2 <=> (2S)-2-Isopropyl-3-oxosuccinate (R01652). Non-enzymatic.

Reaction sequence 16
1. Dimethylallyl diphosphate + Isopentenyl diphosphate <=> Geranyl diphosphate. Dimethylallyl diphosphate + Isopentenyl diphosphate <=> Diphosphate + Geranyl diphosphate (R01658, EC 2.5.1.1). Catalysed by geranylgeranyl diphosphate synthase, type I: PABY_20500.
2. Geranyl diphosphate + Isopentenyl diphosphate <=> trans,trans-Farnesyl diphosphate. Geranyl diphosphate + Isopentenyl diphosphate <=> Diphosphate + trans,trans-Farnesyl diphosphate (R02003, EC 2.5.1.10). Catalysed by geranylgeranyl diphosphate synthase, type I: PABY_20500.
3. trans,trans-Farnesyl diphosphate + Isopentenyl diphosphate <=> Geranylgeranyl diphosphate. trans,trans-Farnesyl diphosphate + Isopentenyl diphosphate <=> Diphosphate + Geranylgeranyl diphosphate (R02061, EC 2.5.1.29). Catalysed by geranylgeranyl diphosphate synthase, type I: PABY_20500.

Reaction sequence 17
1. D-Fructose 6-phosphate <=> D-arabino-Hex-3-ulose 6-phosphate. D-arabino-Hex-3-ulose 6-phosphate <=> D-Fructose 6-phosphate (R05339, EC 5.3.1.27). Catalysed by 6-phospho-3-hexuloisomerase: hxlB (PABY_09420); 3-hexulose-6-phosphate synthase / 6-phospho-3-hexuloisomerase: hxlA (PABY_04390).
2. D-arabino-Hex-3-ulose 6-phosphate <=> D-Ribulose 5-phosphate. D-Ribulose 5-phosphate + Formaldehyde <=> D-arabino-Hex-3-ulose 6-phosphate (R05338, EC 4.1.2.43). Catalysed by 3-hexulose-6-phosphate synthase / 6-phospho-3-hexuloisomerase: hxlA.
3. D-Ribulose 5-phosphate <=> D-Ribose 5-phosphate. D-Ribose 5-phosphate <=> D-Ribulose 5-phosphate (R01056, EC 5.3.1.6). Catalysed by ribose 5-phosphate isomerase A: rpiA (PABY_07970).

Reaction sequence 18 (genes listed for only part of it)
1. Pyruvate + Thiamin diphosphate => 2-(alpha-Hydroxyethyl)thiamine diphosphate. Pyruvate + Thiamin diphosphate <=> 2-(alpha-Hydroxyethyl)thiamine diphosphate + CO2 (R00014, EC 2.2.1.6). Catalysed by acetolactate synthase I/II/III large subunit: ilvB (PABY_22920); acetolactate synthase II small subunit: PABY_22930.
2. 2-(alpha-Hydroxyethyl)thiamine diphosphate + Enzyme N6-(lipoyl)lysine => [Dihydrolipoyllysine-residue acetyltransferase] S-acetyldihydrolipoyllysine + Thiamin diphosphate. Reaction R03270. No gene is listed for this step.
3. [Dihydrolipoyllysine-residue acetyltransferase] S-acetyldihydrolipoyllysine => Acetyl-CoA + Enzyme N6-(dihydrolipoyl)lysine. Reaction R02569. No gene is listed for this step.
* Alternative to steps 1-3: Pyruvate <=> Acetyl-CoA. Pyruvate + CoA + NAD+ <=> Acetyl-CoA + CO2 + NADH + H+ (R00209, EC 1.2.1.104). Catalysed by dihydrolipoyl dehydrogenase: lpdA. Alternatively: 2 Reduced ferredoxin + Acetyl-CoA + CO2 + 2 H+ <=> 2 Oxidized ferredoxin + Pyruvate + CoA (R01196, EC 1.2.7.1, 1.2.7.11). Catalysed by pyruvate ferredoxin oxidoreductase alpha subunit: PABY_00150, PABY_14120; pyruvate ferredoxin oxidoreductase beta subunit: PABY_00140, porB (PABY_14130); pyruvate ferredoxin oxidoreductase delta subunit: PABY_00160, PABY_14110; pyruvate ferredoxin oxidoreductase gamma subunit: PABY_14100; 2-oxoglutarate/2-oxoacid ferredoxin oxidoreductase subunit alpha: PABY_17110; 2-oxoglutarate/2-oxoacid ferredoxin oxidoreductase subunit beta: PABY_17120; 2-oxoisovalerate/pyruvate ferredoxin oxidoreductase gamma subunit: PABY_00170.
4. Enzyme N6-(dihydrolipoyl)lysine <=> Enzyme N6-(lipoyl)lysine. Enzyme N6-(dihydrolipoyl)lysine + NAD+ <=> Enzyme N6-(lipoyl)lysine + NADH + H+ (R07618, EC 1.8.1.4). Catalysed by dihydrolipoyl dehydrogenase: lpdA.

Reaction sequence 19
1. Carbamoyl phosphate + L-Ornithine <=> L-Citrulline. Carbamoyl phosphate + L-Ornithine <=> Orthophosphate + L-Citrulline (R01398, EC 2.1.3.3). Catalysed by ornithine carbamoyltransferase: argF (PABY_09800).
2. L-Citrulline + L-Aspartate <=> N-(L-Arginino)succinate. ATP + L-Citrulline + L-Aspartate <=> AMP + Diphosphate + N-(L-Arginino)succinate (R01954, EC 6.3.4.5). Catalysed by argininosuccinate synthase: PABY_01010.
3. N-(L-Arginino)succinate <=> L-Arginine + Fumarate. N-(L-Arginino)succinate <=> Fumarate + L-Arginine (R01086, EC 4.3.2.1). Catalysed by argininosuccinate lyase: argH (PABY_01000).

Reaction sequence 20
1. D-Fructose 6-phosphate <=> D-Mannose 6-phosphate. D-Mannose 6-phosphate <=> D-Fructose 6-phosphate (R00772, EC 5.3.1.8). Catalysed by glucose/mannose-6-phosphate isomerase: PABY_06850.
2. D-Mannose 6-phosphate <=> D-Mannose 1-phosphate (R01818, EC 5.4.2.8). Catalysed by phosphomannomutase / phosphoglucomutase: glmM (PABY_07830).
3. D-Mannose 1-phosphate <=> GDP-mannose. GTP + D-Mannose 1-phosphate <=> Diphosphate + GDP-mannose (R00885, EC 2.7.7.13). Catalysed by mannose-1-phosphate guanylyltransferase: PABY_19400.

Reaction sequence 21 (genes listed for only part of it)
1. Acetyl-CoA <=> Pyruvate. Reaction R01196 (PABY_00150, PABY_14120, PABY_00140, porB, PABY_00160, PABY_14110, PABY_14100, PABY_17110, PABY_17120, PABY_00170), as in the alternative to steps 1-3 of reaction sequence 18.
2. Pyruvate <=> Phosphoenolpyruvate. ATP + Pyruvate + H2O <=> AMP + Phosphoenolpyruvate + Orthophosphate (R00199, EC 2.7.9.2). Catalysed by pyruvate, water dikinase: ppsA (PABY_09130).
3. Phosphoenolpyruvate <=> Oxaloacetate. Orthophosphate + Oxaloacetate <=> H2O + Phosphoenolpyruvate + CO2 (R00345, EC 4.1.1.31). Catalysed by phosphoenolpyruvate carboxylase: ppcA (PABY_20680).
4. Oxaloacetate <=> (S)-Malate. Reaction R00342. No gene is listed for this step.
5. (S)-Malate <=> Fumarate. (S)-Malate <=> Fumarate + H2O (R01082, EC 4.2.1.2). Catalysed by fumarate hydratase subunit alpha: PABY_23070; fumarate hydratase subunit beta: PABY_23060.
6. Fumarate <=> Succinate. Quinone + Succinate <=> Hydroquinone + Fumarate (R02164, EC 1.3.5.1). Catalysed by succinate dehydrogenase flavoprotein subunit: PABY_23050; succinate dehydrogenase iron-sulfur subunit: PABY_23020; succinate dehydrogenase cytochrome b subunit: PABY_23040; succinate dehydrogenase membrane anchor subunit: PABY_23030.
7. Succinate <=> Succinyl-CoA. ATP + Succinate + CoA <=> ADP + Orthophosphate + Succinyl-CoA (R00405, EC 6.2.1.5). Catalysed by succinyl-CoA synthetase alpha subunit: sucD (PABY_06670); succinyl-CoA synthetase beta subunit: sucC (PABY_06660).
8. Succinyl-CoA <=> Succinate semialdehyde. Reaction R09280. No gene is listed for this step.
9. Succinate semialdehyde <=> 4-Hydroxybutanoic acid. Reaction R09281. No gene is listed for this step.
10. 4-Hydroxybutanoic acid <=> 4-Hydroxybutyryl-CoA. 4-Hydroxybutanoic acid + ATP + CoA <=> 4-Hydroxybutyryl-CoA + AMP + Diphosphate (R09279, EC 6.2.1.40). Catalysed by 4-hydroxybutyrate---CoA ligase (AMP-forming): PABY_06060.
11. 4-Hydroxybutyryl-CoA <=> Crotonoyl-CoA. Reaction R10782. No gene is listed for this step.
12. Crotonoyl-CoA <=> (S)-3-Hydroxybutanoyl-CoA. (S)-3-Hydroxybutanoyl-CoA <=> Crotonoyl-CoA + H2O (R03026, EC 4.2.1.17). Catalysed by enoyl-CoA hydratase / 3-hydroxyacyl-CoA dehydrogenase: PABY_01480.
13. (S)-3-Hydroxybutanoyl-CoA <=> Acetoacetyl-CoA. (S)-3-Hydroxybutanoyl-CoA + NAD+ <=> Acetoacetyl-CoA + NADH + H+ (R01975, EC 1.1.1.35). Catalysed by enoyl-CoA hydratase / 3-hydroxyacyl-CoA dehydrogenase: PABY_01480.
14. Acetoacetyl-CoA <=> Acetyl-CoA. Reaction R00238 (PABY_01510, PABY_23210, PABY_23940), as in step 1 of reaction sequence 1.

Reaction sequence 22
1. CO2 + D-Ribulose 1,5-bisphosphate <=> 3-Phospho-D-glycerate. D-Ribulose 1,5-bisphosphate + CO2 + H2O <=> 2 3-Phospho-D-glycerate (R00024, EC 4.1.1.39). Catalysed by ribulose-bisphosphate carboxylase large chain: rbcL.
2. 3-Phospho-D-glycerate <=> 3-Phospho-D-glyceroyl phosphate. ATP + 3-Phospho-D-glycerate <=> ADP + 3-Phospho-D-glyceroyl phosphate (R01512, EC 2.7.2.3). Catalysed by phosphoglycerate kinase: PABY_16700.

This pathway is Metabolic pathways - Pyrodictium abyssi.
KEGG pathway pabi01100
Class: Pathway map
